One subsystem of Klebsiella_variicola_Metacyc (JunGeng/Microbiota-D3), a genome-scale metabolic model of Klebsiella variicola: 3 reactions and 2 genes.

1. chorismate lyase, EC 4.1.3.40
   chorismate => 4-Hydroxybenzoate + pyruvate  (system)
   Genes: WP_008807309.1

2. C37-phenolphthiodiolenone synthase
   19-4-hydroxyphenyl-nonadecanoyl-PpsAE + 2 (S)-methylmalonyl-CoA + 3 malonyl-CoA + 5 NADPH + 10 H+ => C37-phenolcarboxyphthiodiolenone-PpsAE + 5 CO2 + 5 coenzyme A + 5 NADP+ + 2 H2O  (system)
   Genes: WP_040968534.1

3. C35-phenolphthiodiolenone synthase
   17-4-hydroxyphenylheptadecanoyl-PpsAE + 2 (S)-methylmalonyl-CoA + 3 malonyl-CoA + 5 NADPH + 10 H+ => 5 CO2 + 5 coenzyme A + 5 NADP+ + 2 H2O + O-(S-C35-(phenol)carboxyphthiodiolenoneylpantetheine-4'-phosphoryl)-L-serine residue  (system)
   Genes: WP_040968534.1

Genes: WP_008807309.1, WP_040968534.1

Subsystem: phenolphthiocerol biosynthesis